A KEGG organism pathway
Organism: Novosphingobium sp. ES2-1 (Prokaryotes > Bacteria > Alphaproteobacteria > Novosphingobium)
Projected from a reference pathway through KEGG orthologs, so not all of it need apply to this organism.
Only part of this genome's gene assignments is listed here.

## Reactions
Propenoyl-CoA <=> 3-Hydroxypropionyl-CoA. 3-Hydroxypropionyl-CoA <=> Propenoyl-CoA + H2O (R03045, EC 4.2.1.17). Catalysed by enoyl-CoA hydratase: IM701_12155.
3-Oxopropanoate => Acetyl-CoA. 3-Oxopropanoate + CoA + NAD+ <=> Acetyl-CoA + CO2 + NADH + H+ (R00705, EC 1.2.1.18, 1.2.1.27). Catalysed by malonate-semialdehyde dehydrogenase (acetylating) / methylmalonate-semialdehyde dehydrogenase: IM701_12180.
3-Oxopropanoate => Acetyl-CoA. 3-Oxopropanoate + CoA + NADP+ <=> Acetyl-CoA + CO2 + NADPH + H+ (R00706, EC 1.2.1.18). Catalysed by malonate-semialdehyde dehydrogenase (acetylating) / methylmalonate-semialdehyde dehydrogenase: IM701_12180.
beta-Alanine => Pantothenate. ATP + (R)-Pantoate + beta-Alanine <=> AMP + Diphosphate + Pantothenate (R02473, EC 6.3.2.1). Catalysed by pantoate--beta-alanine ligase: IM701_14535.
3-Aminopropanal => beta-Alanine. 3-Aminopropanal + NAD+ + H2O <=> beta-Alanine + NADH + H+ (R00904, EC 1.2.1.3). Catalysed by aldehyde dehydrogenase (NAD+): IM701_05120, IM701_11195, IM701_16415.
4-Aminobutyraldehyde => 4-Aminobutanoate. 4-Aminobutyraldehyde + NAD+ + H2O <=> 4-Aminobutanoate + NADH + H+ (R02549, EC 1.2.1.3). Catalysed by aldehyde dehydrogenase (NAD+): IM701_05120, IM701_11195, IM701_16415.

The pathway described above: beta-Alanine metabolism - Novosphingobium sp. ES2-1
KEGG pathway novo00410
Class: Metabolism > Metabolism of other amino acids
